Phosphonate and phosphinate metabolism in Clavibacter michiganensis subsp. sepedonicus (strain ATCC 33113 / JCM 9667)
Subsystem of Path2Models BMID000000140457, a genome-scale metabolic model of Clavibacter michiganensis subsp. sepedonicus (strain ATCC 33113 / JCM 9667). It holds 1 reaction and 2 genes.
The model assigns no subsystems; reactions are grouped by the KEGG pathway of their KEGG reaction, so a group may be only a fragment of its pathway. Arrows are two-way because the pipeline did not curate directions.

reaction | equation | compartment | EC | gene rule | PMID
MNXR18463_i: acetyl-CoA:demethylphosphinothricin N-acetyltransferase | H(+) + CoA + N-acetyl demethylphosphinothricin ⇌ acetyl-CoA(4-) + demethyl-phosphinothricin | intracellular | 2.3.1.- | CMS_RS07130 [CMS_1440] or CMS_RS08755 [CMS_1769] | -